# Metabolic pathways - Dolichospermum compactum (part 2 of 6)
KEGG pathway dcm01100
Organism: Dolichospermum compactum (Prokaryotes > Bacteria > Cyanobacteriota > Dolichospermum)
Genes are placed on KEGG's reference pathway by orthology. The organism may not use every step.
Only part of this genome's gene assignments is listed here.

[C5 isoprenoid biosynthesis, non-mevalonate pathway (module M00096, complete in this genome)]
3) 2-C-Methyl-D-erythritol 4-phosphate <=> 4-(Cytidine 5'-diphospho)-2-C-methyl-D-erythritol. 2-C-Methyl-D-erythritol 4-phosphate + CTP <=> 4-(Cytidine 5'-diphospho)-2-C-methyl-D-erythritol + Diphosphate (R05633, EC 2.7.7.60). Catalysed by 2-C-methyl-D-erythritol 4-phosphate cytidylyltransferase: NIES806_21440.
4) 4-(Cytidine 5'-diphospho)-2-C-methyl-D-erythritol <=> 2-Phospho-4-(cytidine 5'-diphospho)-2-C-methyl-D-erythritol. 4-(Cytidine 5'-diphospho)-2-C-methyl-D-erythritol + ATP <=> 2-Phospho-4-(cytidine 5'-diphospho)-2-C-methyl-D-erythritol + ADP (R05634, EC 2.7.1.148). Catalysed by 4-diphosphocytidyl-2-C-methyl-D-erythritol kinase: NIES806_22260.
5) 2-Phospho-4-(cytidine 5'-diphospho)-2-C-methyl-D-erythritol <=> 2-C-Methyl-D-erythritol 2,4-cyclodiphosphate. 2-Phospho-4-(cytidine 5'-diphospho)-2-C-methyl-D-erythritol <=> 2-C-Methyl-D-erythritol 2,4-cyclodiphosphate + CMP (R05637, EC 4.6.1.12). Catalysed by 2-C-methyl-D-erythritol 2,4-cyclodiphosphate synthase: NIES806_26800.
6) 2-C-Methyl-D-erythritol 2,4-cyclodiphosphate <=> 1-Hydroxy-2-methyl-2-butenyl 4-diphosphate. 2-C-Methyl-D-erythritol 2,4-cyclodiphosphate + 2 Reduced ferredoxin <=> 1-Hydroxy-2-methyl-2-butenyl 4-diphosphate + H2O + 2 Oxidized ferredoxin (R08689, EC 1.17.7.1). Catalysed by (E)-4-hydroxy-3-methylbut-2-enyl-diphosphate synthase: NIES806_27670. Alternatively: 1-Hydroxy-2-methyl-2-butenyl 4-diphosphate + H2O + Oxidized flavodoxin <=> 2-C-Methyl-D-erythritol 2,4-cyclodiphosphate + Reduced flavodoxin (R10859, EC 1.17.7.3). Catalysed by (E)-4-hydroxy-3-methylbut-2-enyl-diphosphate synthase: NIES806_27670.
7) 1-Hydroxy-2-methyl-2-butenyl 4-diphosphate <=> Isopentenyl diphosphate. 1-Hydroxy-2-methyl-2-butenyl 4-diphosphate + 2 Reduced ferredoxin + 2 H+ <=> Isopentenyl diphosphate + 2 Oxidized ferredoxin + H2O (R05884, EC 1.17.7.4). Catalysed by 4-hydroxy-3-methylbut-2-en-1-yl diphosphate reductase: NIES806_42050.
8) Isopentenyl diphosphate <=> Dimethylallyl diphosphate (R01123, EC 5.3.3.2). Catalysed by isopentenyl-diphosphate Delta-isomerase: NIES806_01750.

[Lysine biosynthesis, DAP aminotransferase pathway, aspartate => lysine (module M00527, complete in this genome)]
1) L-Aspartate <=> 4-Phospho-L-aspartate. ATP + L-Aspartate <=> ADP + 4-Phospho-L-aspartate (R00480, EC 2.7.2.4). Catalysed by aspartate kinase: NIES806_41690.
2) 4-Phospho-L-aspartate <=> L-Aspartate 4-semialdehyde. L-Aspartate 4-semialdehyde + Orthophosphate + NADP+ <=> 4-Phospho-L-aspartate + NADPH + H+ (R02291, EC 1.2.1.11). Catalysed by aspartate-semialdehyde dehydrogenase: NIES806_13590.
3) L-Aspartate 4-semialdehyde <=> (2S,4S)-4-Hydroxy-2,3,4,5-tetrahydrodipicolinate. L-Aspartate 4-semialdehyde + Pyruvate <=> (2S,4S)-4-Hydroxy-2,3,4,5-tetrahydrodipicolinate + H2O (R10147, EC 4.3.3.7). Catalysed by 4-hydroxy-tetrahydrodipicolinate synthase: NIES806_13600.
4) (2S,4S)-4-Hydroxy-2,3,4,5-tetrahydrodipicolinate <=> 2,3,4,5-Tetrahydrodipicolinate. 2,3,4,5-Tetrahydrodipicolinate + NAD+ + H2O <=> (2S,4S)-4-Hydroxy-2,3,4,5-tetrahydrodipicolinate + NADH + H+ (R04198, EC 1.17.1.8). Catalysed by 4-hydroxy-tetrahydrodipicolinate reductase: NIES806_07670. Alternatively: 2,3,4,5-Tetrahydrodipicolinate + NADP+ + H2O <=> (2S,4S)-4-Hydroxy-2,3,4,5-tetrahydrodipicolinate + NADPH + H+ (R04199, EC 1.17.1.8). Catalysed by 4-hydroxy-tetrahydrodipicolinate reductase: NIES806_07670.
5) 2,3,4,5-Tetrahydrodipicolinate <=> LL-2,6-Diaminoheptanedioate. LL-2,6-Diaminoheptanedioate + 2-Oxoglutarate <=> 2,3,4,5-Tetrahydrodipicolinate + L-Glutamate + H2O (R07613, EC 2.6.1.83). Catalysed by LL-diaminopimelate aminotransferase: NIES806_00720, NIES806_14720.
6) LL-2,6-Diaminoheptanedioate <=> meso-2,6-Diaminoheptanedioate (R02735, EC 5.1.1.7). Catalysed by diaminopimelate epimerase: NIES806_20110.
7) meso-2,6-Diaminoheptanedioate <=> L-Lysine. meso-2,6-Diaminoheptanedioate <=> L-Lysine + CO2 (R00451, EC 4.1.1.20). Catalysed by diaminopimelate decarboxylase: NIES806_14190.

[PreQ1 biosynthesis, GTP => 7-Aminomethyl-7-deazaguanine (module M00988, complete in this genome)]
1) GTP <=> Formamidopyrimidine nucleoside triphosphate. Reaction R00428 (NIES806_05280, folE), as in step 1 of module M00126.
2) Formamidopyrimidine nucleoside triphosphate <=> 2,5-Diaminopyrimidine nucleoside triphosphate. Reaction R05046 (NIES806_05280, folE), as in step 2 of module M00126.
3) 2,5-Diaminopyrimidine nucleoside triphosphate <=> 2,5-Diamino-6-(5'-triphosphoryl-3',4'-trihydroxy-2'-oxopentyl)-amino-4-oxopyrimidine. Reaction R05048 (NIES806_05280, folE), as in step 3 of module M00126.
4) 2,5-Diamino-6-(5'-triphosphoryl-3',4'-trihydroxy-2'-oxopentyl)-amino-4-oxopyrimidine <=> 7,8-Dihydroneopterin 3'-triphosphate. Reaction R04639 (NIES806_05280, folE), as in step 4 of module M00126.
5) 7,8-Dihydroneopterin 3'-triphosphate <=> 6-Carboxy-5,6,7,8-tetrahydropterin. 7,8-Dihydroneopterin 3'-triphosphate + H2O <=> 6-Carboxy-5,6,7,8-tetrahydropterin + Acetaldehyde + Triphosphate (R09959, EC 4.1.2.50). Catalysed by 6-pyruvoyltetrahydropterin/6-carboxytetrahydropterin synthase: NIES806_02340, NIES806_08900.
6) 6-Carboxy-5,6,7,8-tetrahydropterin <=> 7-Carboxy-7-carbaguanine. 6-Carboxy-5,6,7,8-tetrahydropterin <=> 7-Carboxy-7-carbaguanine + Ammonia (R10002, EC 4.3.99.3). Catalysed by 7-carboxy-7-deazaguanine synthase: NIES806_02330.
7) 7-Carboxy-7-carbaguanine <=> 7-Cyano-7-carbaguanine. 2 ATP + Ammonia + 7-Carboxy-7-carbaguanine <=> 2 AMP + 2 Diphosphate + 7-Cyano-7-carbaguanine (R09978, EC 6.3.4.20). Catalysed by 7-cyano-7-deazaguanine synthase: NIES806_28760.
8) 7-Cyano-7-carbaguanine <=> 7-Aminomethyl-7-carbaguanine. 7-Aminomethyl-7-carbaguanine + 2 NADP+ <=> 7-Cyano-7-carbaguanine + 2 NADPH + 2 H+ (R07605, EC 1.7.1.13). Catalysed by 7-cyano-7-deazaguanine reductase: NIES806_02700.

[Citrate cycle, first carbon oxidation, oxaloacetate => 2-oxoglutarate (module M00010, complete in this genome)]
1) Oxaloacetate + Acetyl-CoA <=> Citrate. Citrate + CoA <=> Acetyl-CoA + H2O + Oxaloacetate (R00351, EC 2.3.3.5). Catalysed by 2-methylcitrate synthase: NIES806_42220.
2) Citrate <=> Isocitrate. Citrate <=> cis-Aconitate + H2O (R01325, EC 4.2.1.3). Catalysed by aconitate hydratase 2 / 2-methylisocitrate dehydratase: NIES806_06660. Then: Isocitrate <=> cis-Aconitate + H2O (R01900, EC 4.2.1.3). Catalysed by aconitate hydratase 2 / 2-methylisocitrate dehydratase: NIES806_06660. Alternatively: Citrate <=> Isocitrate (R01324, EC 4.2.1.3). Catalysed by aconitate hydratase 2 / 2-methylisocitrate dehydratase: NIES806_06660.
3) Isocitrate <=> 2-Oxoglutarate. Isocitrate + NADP+ <=> Oxalosuccinate + NADPH + H+ (R01899, EC 1.1.1.42). Catalysed by isocitrate dehydrogenase: icd (NIES806_46780). Then: Oxalosuccinate <=> 2-Oxoglutarate + CO2 (R00268, EC 1.1.1.42). Catalysed by isocitrate dehydrogenase: icd. Alternatively: Isocitrate + NADP+ <=> 2-Oxoglutarate + CO2 + NADPH + H+ (R00267, EC 1.1.1.42). Catalysed by isocitrate dehydrogenase: icd.

[UDP-MurNAc biosynthesis, Fru-6P => UDP-MurNAc (module M00995, complete in this genome)]
1) D-Fructose 6-phosphate <=> D-Glucosamine 6-phosphate. L-Glutamine + D-Fructose 6-phosphate <=> L-Glutamate + D-Glucosamine 6-phosphate (R00768, EC 2.6.1.16). Catalysed by glutamine---fructose-6-phosphate transaminase (isomerizing): NIES806_41350.
2) D-Glucosamine 6-phosphate <=> alpha-D-Glucosamine 1-phosphate. alpha-D-Glucosamine 1-phosphate <=> D-Glucosamine 6-phosphate (R02060, EC 5.4.2.10). Catalysed by phosphoglucosamine mutase: NIES806_17640.
3) alpha-D-Glucosamine 1-phosphate <=> N-Acetyl-alpha-D-glucosamine 1-phosphate. Acetyl-CoA + alpha-D-Glucosamine 1-phosphate <=> CoA + N-Acetyl-alpha-D-glucosamine 1-phosphate (R05332, EC 2.3.1.157). Catalysed by bifunctional UDP-N-acetylglucosamine pyrophosphorylase / glucosamine-1-phosphate N-acetyltransferase: NIES806_18570.
4) N-Acetyl-alpha-D-glucosamine 1-phosphate <=> UDP-N-acetyl-alpha-D-glucosamine. UTP + N-Acetyl-alpha-D-glucosamine 1-phosphate <=> Diphosphate + UDP-N-acetyl-alpha-D-glucosamine (R00416, EC 2.7.7.23). Catalysed by bifunctional UDP-N-acetylglucosamine pyrophosphorylase / glucosamine-1-phosphate N-acetyltransferase: NIES806_18570.
5) UDP-N-acetyl-alpha-D-glucosamine <=> UDP-N-acetyl-3-(1-carboxyvinyl)-D-glucosamine. Phosphoenolpyruvate + UDP-N-acetyl-alpha-D-glucosamine <=> UDP-N-acetyl-3-(1-carboxyvinyl)-D-glucosamine + Orthophosphate (R00660, EC 2.5.1.7). Catalysed by UDP-N-acetylglucosamine 1-carboxyvinyltransferase: NIES806_06980.
6) UDP-N-acetyl-3-(1-carboxyvinyl)-D-glucosamine <=> UDP-N-acetylmuramate. UDP-N-acetylmuramate + NAD+ <=> UDP-N-acetyl-3-(1-carboxyvinyl)-D-glucosamine + NADH + H+ (R03191, EC 1.3.1.98). Catalysed by UDP-N-acetylmuramate dehydrogenase: NIES806_13330. Alternatively: UDP-N-acetylmuramate + NADP+ <=> UDP-N-acetyl-3-(1-carboxyvinyl)-D-glucosamine + NADPH + H+ (R03192, EC 1.3.1.98). Catalysed by UDP-N-acetylmuramate dehydrogenase: NIES806_13330.

[Tryptophan biosynthesis, chorismate => tryptophan (module M00023, complete in this genome)]
1) Chorismate <=> Anthranilate. Chorismate + Ammonia <=> Anthranilate + Pyruvate + H2O (R00985, EC 4.1.3.27). Catalysed by anthranilate synthase component I: NIES806_38720; anthranilate synthase component II: NIES806_42000. Alternatively: Chorismate + L-Glutamine <=> Anthranilate + Pyruvate + L-Glutamate (R00986, EC 4.1.3.27). Catalysed by anthranilate synthase component I: NIES806_38720; anthranilate synthase component II: NIES806_42000.
2) Anthranilate <=> N-(5-Phospho-D-ribosyl)anthranilate. N-(5-Phospho-D-ribosyl)anthranilate + Diphosphate <=> Anthranilate + 5-Phospho-alpha-D-ribose 1-diphosphate (R01073, EC 2.4.2.18). Catalysed by anthranilate phosphoribosyltransferase: NIES806_03210.
3) N-(5-Phospho-D-ribosyl)anthranilate <=> 1-(2-Carboxyphenylamino)-1-deoxy-D-ribulose 5-phosphate (R03509, EC 5.3.1.24). Catalysed by phosphoribosylanthranilate isomerase: NIES806_40160.
4) 1-(2-Carboxyphenylamino)-1-deoxy-D-ribulose 5-phosphate <=> Indoleglycerol phosphate. 1-(2-Carboxyphenylamino)-1-deoxy-D-ribulose 5-phosphate <=> Indoleglycerol phosphate + CO2 + H2O (R03508, EC 4.1.1.48). Catalysed by indole-3-glycerol phosphate synthase: NIES806_20800, NIES806_22300.
5) Indoleglycerol phosphate <=> L-Tryptophan. L-Serine + Indoleglycerol phosphate <=> L-Tryptophan + D-Glyceraldehyde 3-phosphate + H2O (R02722, EC 4.2.1.20). Catalysed by tryptophan synthase alpha chain: NIES806_05500; tryptophan synthase beta chain: NIES806_06230.

[Threonine biosynthesis, aspartate => homoserine => threonine (module M00018, complete in this genome)]
1) L-Aspartate <=> 4-Phospho-L-aspartate. Reaction R00480 (NIES806_41690), as in step 1 of module M00527.
2) 4-Phospho-L-aspartate <=> L-Aspartate 4-semialdehyde. Reaction R02291 (NIES806_13590), as in step 2 of module M00527.
3) L-Aspartate 4-semialdehyde <=> L-Homoserine. L-Homoserine + NAD+ <=> L-Aspartate 4-semialdehyde + NADH + H+ (R01773, EC 1.1.1.3). Catalysed by homoserine dehydrogenase: NIES806_07440. Alternatively: L-Homoserine + NADP+ <=> L-Aspartate 4-semialdehyde + NADPH + H+ (R01775, EC 1.1.1.3). Catalysed by homoserine dehydrogenase: NIES806_07440.
4) L-Homoserine <=> O-Phospho-L-homoserine. ATP + L-Homoserine <=> ADP + O-Phospho-L-homoserine (R01771, EC 2.7.1.39). Catalysed by homoserine kinase: NIES806_41930.
5) O-Phospho-L-homoserine <=> L-Threonine. O-Phospho-L-homoserine + H2O <=> L-Threonine + Orthophosphate (R01466, EC 4.2.3.1). Catalysed by threonine synthase: NIES806_19700, NIES806_23980.

[Ornithine-ammonia cycle (module M00978, complete in this genome)]
1) Ammonia <=> L-Glutamine. ATP + L-Glutamate + Ammonia <=> ADP + Orthophosphate + L-Glutamine (R00253, EC 6.3.1.2). Catalysed by glutamine synthetase: NIES806_37570.
2) L-Glutamine <=> Carbamoyl phosphate. 2 ATP + L-Glutamine + HCO3- + H2O <=> 2 ADP + Orthophosphate + L-Glutamate + Carbamoyl phosphate (R00575, EC 6.3.5.5). Catalysed by carbamoyl-phosphate synthase large subunit: NIES806_00440; carbamoyl-phosphate synthase small subunit: NIES806_03260.
3) Carbamoyl phosphate <=> L-Citrulline. Carbamoyl phosphate + L-Ornithine <=> Orthophosphate + L-Citrulline (R01398, EC 2.1.3.3). Catalysed by ornithine carbamoyltransferase: NIES806_37330.
4) L-Citrulline <=> N-(L-Arginino)succinate. ATP + L-Citrulline + L-Aspartate <=> AMP + Diphosphate + N-(L-Arginino)succinate (R01954, EC 6.3.4.5). Catalysed by argininosuccinate synthase: NIES806_32520.
5) N-(L-Arginino)succinate <=> L-Arginine. N-(L-Arginino)succinate <=> Fumarate + L-Arginine (R01086, EC 4.3.2.1). Catalysed by argininosuccinate lyase: NIES806_26870.
6) L-Arginine <=> CO2 + Ammonia. L-Arginine + 2 H2O <=> L-Ornithine + CO2 + 2 Ammonia (R13308, EC 3.5.3.27). Catalysed by arginine dihydrolase / ornithine cyclodeaminase: NIES806_17560.

[Ornithine biosynthesis, glutamate => ornithine (module M00028, complete in this genome)]
1) L-Glutamate <=> N-Acetyl-L-glutamate. Acetyl-CoA + L-Glutamate <=> CoA + N-Acetyl-L-glutamate (R00259, EC 2.3.1.1). Catalysed by glutamate N-acetyltransferase / amino-acid N-acetyltransferase: NIES806_27140.
2) N-Acetyl-L-glutamate <=> N-Acetyl-L-glutamate 5-phosphate. ATP + N-Acetyl-L-glutamate <=> ADP + N-Acetyl-L-glutamate 5-phosphate (R02649, EC 2.7.2.8). Catalysed by acetylglutamate kinase: NIES806_06720.
3) N-Acetyl-L-glutamate 5-phosphate <=> N-Acetyl-L-glutamate 5-semialdehyde. N-Acetyl-L-glutamate 5-semialdehyde + Orthophosphate + NADP+ <=> N-Acetyl-L-glutamate 5-phosphate + NADPH + H+ (R03443, EC 1.2.1.38). Catalysed by N-acetyl-gamma-glutamyl-phosphate reductase: NIES806_08570.
4) N-Acetyl-L-glutamate 5-semialdehyde <=> N-Acetylornithine. N-Acetylornithine + 2-Oxoglutarate <=> N-Acetyl-L-glutamate 5-semialdehyde + L-Glutamate (R02283, EC 2.6.1.11). Catalysed by acetylornithine/N-succinyldiaminopimelate aminotransferase: NIES806_25970.
5) N-Acetylornithine <=> L-Ornithine. N-Acetylornithine + L-Glutamate <=> L-Ornithine + N-Acetyl-L-glutamate (R02282, EC 2.3.1.35). Catalysed by glutamate N-acetyltransferase / amino-acid N-acetyltransferase: NIES806_27140.

[Guanine ribonucleotide biosynthesis, IMP => GDP,GTP (module M00050, complete in this genome)]
1) IMP <=> Xanthosine 5'-phosphate. IMP + NAD+ + H2O <=> Xanthosine 5'-phosphate + NADH + H+ (R01130, EC 1.1.1.205). Catalysed by IMP dehydrogenase: NIES806_08400.
2) Xanthosine 5'-phosphate <=> GMP. ATP + Xanthosine 5'-phosphate + Ammonia <=> AMP + Diphosphate + GMP (R01230, EC 6.3.5.2). Catalysed by GMP synthase (glutamine-hydrolysing): NIES806_04180. Alternatively: ATP + Xanthosine 5'-phosphate + L-Glutamine + H2O <=> AMP + Diphosphate + GMP + L-Glutamate (R01231, EC 6.3.5.2). Catalysed by GMP synthase (glutamine-hydrolysing): NIES806_04180.
3) GMP <=> GDP. ATP + GMP <=> ADP + GDP (R00332, EC 2.7.4.8). Catalysed by guanylate kinase: NIES806_15290.
4) GDP <=> GTP. ATP + GDP <=> ADP + GTP (R00330, EC 2.7.4.6). Catalysed by nucleoside-diphosphate kinase: NIES806_26530.

[Pyrimidine ribonucleotide biosynthesis, UMP => UDP/UTP,CDP/CTP (module M00052, complete in this genome)]
1) UMP <=> UDP. ATP + UMP <=> ADP + UDP (R00158, EC 2.7.4.22). Catalysed by uridylate kinase: NIES806_08330.
2) UDP <=> UTP. ATP + UDP <=> ADP + UTP (R00156, EC 2.7.4.6). Catalysed by nucleoside-diphosphate kinase: NIES806_26530.
3) UTP <=> CTP. ATP + UTP + Ammonia <=> ADP + Orthophosphate + CTP (R00571, EC 6.3.4.2). Catalysed by CTP synthase: NIES806_46970. Alternatively: ATP + UTP + L-Glutamine + H2O <=> ADP + Orthophosphate + CTP + L-Glutamate (R00573, EC 6.3.4.2). Catalysed by CTP synthase: NIES806_46970.
4) CTP <=> CDP. ATP + CDP <=> ADP + CTP (R00570, EC 2.7.4.6). Catalysed by nucleoside-diphosphate kinase: NIES806_26530.

[NAD biosynthesis, aspartate => quinolinate => NAD (module M00115, complete in this genome)]
1) L-Aspartate <=> Iminoaspartate. L-Aspartate + Oxygen <=> Iminoaspartate + Hydrogen peroxide (R00481, EC 1.4.3.16). Catalysed by L-aspartate oxidase: NIES806_28990.
2) Iminoaspartate <=> Quinolinate. Quinolinate + 2 H2O + Orthophosphate <=> Iminoaspartate + Glycerone phosphate (R04292, EC 2.5.1.72). Catalysed by quinolinate synthase: NIES806_26730.
3) Quinolinate <=> Nicotinate D-ribonucleotide. Nicotinate D-ribonucleotide + Diphosphate + CO2 <=> Quinolinate + 5-Phospho-alpha-D-ribose 1-diphosphate (R03348, EC 2.4.2.19). Catalysed by nicotinate-nucleotide pyrophosphorylase (carboxylating): NIES806_10830.
4) Nicotinate D-ribonucleotide <=> Deamino-NAD+. ATP + Nicotinate D-ribonucleotide <=> Diphosphate + Deamino-NAD+ (R03005, EC 2.7.7.18). Catalysed by nicotinate-nucleotide adenylyltransferase: NIES806_25430.
5) Deamino-NAD+ <=> NAD+. ATP + Deamino-NAD+ + L-Glutamine + H2O <=> AMP + Diphosphate + NAD+ + L-Glutamate (R00257, EC 6.3.5.1). Catalysed by NAD+ synthase (glutamine-hydrolysing): NIES806_25450.

[Coenzyme A biosynthesis, pantothenate => CoA (module M00120, complete in this genome)]
1) Pantothenate <=> D-4'-Phosphopantothenate. ATP + Pantothenate <=> ADP + D-4'-Phosphopantothenate (R03018, EC 2.7.1.33). Catalysed by type III pantothenate kinase: NIES806_45060.
2) D-4'-Phosphopantothenate <=> (R)-4'-Phosphopantothenoyl-L-cysteine. CTP + D-4'-Phosphopantothenate + L-Cysteine <=> CMP + Diphosphate + (R)-4'-Phosphopantothenoyl-L-cysteine (R04231, EC 6.3.2.5). Catalysed by phosphopantothenoylcysteine decarboxylase / phosphopantothenate---cysteine ligase: NIES806_01520.
3) (R)-4'-Phosphopantothenoyl-L-cysteine <=> Pantetheine 4'-phosphate. (R)-4'-Phosphopantothenoyl-L-cysteine <=> Pantetheine 4'-phosphate + CO2 (R03269, EC 4.1.1.36). Catalysed by phosphopantothenoylcysteine decarboxylase / phosphopantothenate---cysteine ligase: NIES806_01520.
4) Pantetheine 4'-phosphate <=> Dephospho-CoA. ATP + Pantetheine 4'-phosphate <=> Diphosphate + Dephospho-CoA (R03035, EC 2.7.7.3). Catalysed by pantetheine-phosphate adenylyltransferase: NIES806_26250.
5) Dephospho-CoA <=> CoA. ATP + Dephospho-CoA <=> ADP + CoA (R00130, EC 2.7.1.24). Catalysed by dephospho-CoA kinase: NIES806_38980.

[Molybdenum cofactor biosynthesis, GTP => molybdenum cofactor (module M00880, complete in this genome)]
1) GTP <=> (8S)-3',8-Cyclo-7,8-dihydroguanosine 5'-triphosphate. GTP + S-Adenosyl-L-methionine + Reduced acceptor <=> (8S)-3',8-Cyclo-7,8-dihydroguanosine 5'-triphosphate + 5'-Deoxyadenosine + L-Methionine + Acceptor (R09394, EC 4.1.99.22). Catalysed by GTP 3',8-cyclase: NIES806_28850.
2) (8S)-3',8-Cyclo-7,8-dihydroguanosine 5'-triphosphate <=> Precursor Z. (8S)-3',8-Cyclo-7,8-dihydroguanosine 5'-triphosphate + H2O <=> Precursor Z + Diphosphate (R11372, EC 4.6.1.17). Catalysed by cyclic pyranopterin monophosphate synthase: moaC (NIES806_15000).
3) Precursor Z <=> Molybdopterin. Precursor Z + 2 Thiocarboxy-[sulfur-carrier protein] <=> Molybdopterin + 2 Sulfur-carrier protein (R09395, EC 2.8.1.12). Catalysed by molybdopterin synthase catalytic subunit: NIES806_02220.
4) Molybdopterin <=> Adenylated molybdopterin. ATP + Molybdopterin <=> Diphosphate + Adenylated molybdopterin (R09726, EC 2.7.7.75). Catalysed by molybdopterin adenylyltransferase: NIES806_18040.
5) Adenylated molybdopterin <=> Molybdoenzyme molybdenum cofactor. Adenylated molybdopterin + Molybdate <=> Molybdoenzyme molybdenum cofactor + AMP + H2O (R09735, EC 2.10.1.1). Catalysed by molybdopterin molybdotransferase: NIES806_15900.

[Biotin biosynthesis, BioU pathway, pimeloyl-ACP/CoA => biotin (module M00950, complete in this genome)]
1) Pimeloyl-[acyl-carrier protein] <=> 8-Amino-7-oxononanoate. Pimeloyl-[acyl-carrier protein] + L-Alanine <=> 8-Amino-7-oxononanoate + Acyl-carrier protein + CO2 (R10124, EC 2.3.1.47). Catalysed by 8-amino-7-oxononanoate synthase: NIES806_31080.
2) New starting compound: Pimeloyl-CoA <=> 8-Amino-7-oxononanoate. Pimeloyl-CoA + L-Alanine <=> 8-Amino-7-oxononanoate + CoA + CO2 (R03210, EC 2.3.1.47). Catalysed by 8-amino-7-oxononanoate synthase: NIES806_31080.
3) 8-Amino-7-oxononanoate <=> 8-Amino-7-(carboxyamino)nonanoate. 8-Amino-7-oxononanoate + Protein lysine + CO2 <=> 8-Amino-7-(carboxyamino)nonanoate + [Protein]-(S)-2-amino-6-oxohexanoate (R12935, EC 2.6.1.121). Catalysed by 8-amino-7-oxononanoate carboxylating dehydrogenase: NIES806_42070.
4) 8-Amino-7-(carboxyamino)nonanoate <=> Dethiobiotin. 8-Amino-7-(carboxyamino)nonanoate + ATP <=> Dethiobiotin + ADP + Orthophosphate (R12934, EC 6.3.3.3). Catalysed by dethiobiotin synthetase: NIES806_22440.
5) Dethiobiotin <=> Biotin. Dethiobiotin + Sulfur donor + 2 S-Adenosyl-L-methionine + 2 e- + 2 H+ <=> Biotin + 2 L-Methionine + 2 5'-Deoxyadenosine (R01078, EC 2.8.1.6). Catalysed by biotin synthase: NIES806_46650.

[Adenine ribonucleotide biosynthesis, IMP => ADP,ATP (module M00049, complete in this genome)]
1) IMP <=> N6-(1,2-Dicarboxyethyl)-AMP. GTP + IMP + L-Aspartate <=> GDP + Orthophosphate + N6-(1,2-Dicarboxyethyl)-AMP (R01135, EC 6.3.4.4). Catalysed by adenylosuccinate synthase: NIES806_05540.
2) N6-(1,2-Dicarboxyethyl)-AMP <=> AMP. N6-(1,2-Dicarboxyethyl)-AMP <=> Fumarate + AMP (R01083, EC 4.3.2.2). Catalysed by adenylosuccinate lyase: NIES806_36780.
3) AMP <=> ADP. ATP + AMP <=> 2 ADP (R00127, EC 2.7.4.3). Catalysed by adenylate kinase: adk (NIES806_11300), NIES806_19890, NIES806_35350.
4) ADP <=> ATP. ATP + NDP <=> ADP + Nucleoside triphosphate (R00331, EC 2.7.4.6). Catalysed by nucleoside-diphosphate kinase: NIES806_26530.

[Glycine cleavage system (module M00621, complete in this genome)]
1) Glycine + Lipoylprotein <=> [Protein]-S8-aminomethyldihydrolipoyllysine + CO2 (R03425, EC 1.4.4.2). Catalysed by glycine cleavage system P protein (glycine dehydrogenase): NIES806_18180.
2) [Protein]-S8-aminomethyldihydrolipoyllysine + Tetrahydrofolate <=> Dihydrolipoylprotein + 5,10-Methylenetetrahydrofolate + Ammonia (R04125, EC 2.1.2.10). Catalysed by glycine cleavage system T protein (aminomethyltransferase): NIES806_42400.
3) Dihydrolipoylprotein <=> Lipoylprotein. Dihydrolipoylprotein + NAD+ <=> Lipoylprotein + NADH + H+ (R03815, EC 1.8.1.4). Catalysed by dihydrolipoyl dehydrogenase: NIES806_20780.
4) From the substrate of step 2: Glycine + Tetrahydrofolate <=> Ammonia + 5,10-Methylenetetrahydrofolate. Glycine + Tetrahydrofolate + NAD+ <=> 5,10-Methylenetetrahydrofolate + Ammonia + CO2 + NADH + H+ (R01221, EC 1.4.1.27). Catalysed by glycine cleavage system P protein (glycine dehydrogenase): NIES806_18180; dihydrolipoyl dehydrogenase: NIES806_20780; glycine cleavage system T protein (aminomethyltransferase): NIES806_42400.

[Leucine biosynthesis, 2-oxoisovalerate => 2-oxoisocaproate (module M00432, complete in this genome)]
1) 3-Methyl-2-oxobutanoic acid + Acetyl-CoA <=> alpha-Isopropylmalate. alpha-Isopropylmalate + CoA <=> Acetyl-CoA + 3-Methyl-2-oxobutanoic acid + H2O (R01213, EC 2.3.3.13). Catalysed by 2-isopropylmalate synthase: NIES806_06380, NIES806_15140.
2) alpha-Isopropylmalate => (2R,3S)-3-Isopropylmalate. alpha-Isopropylmalate <=> 2-Isopropylmaleate + H2O (R03968, EC 4.2.1.33). Catalysed by 3-isopropylmalate/(R)-2-methylmalate dehydratase large subunit: NIES806_37880; 3-isopropylmalate/(R)-2-methylmalate dehydratase small subunit: NIES806_37870. Then: (2R,3S)-3-Isopropylmalate <=> 2-Isopropylmaleate + H2O (R04001, EC 4.2.1.33). Catalysed by 3-isopropylmalate/(R)-2-methylmalate dehydratase large subunit: NIES806_37880; 3-isopropylmalate/(R)-2-methylmalate dehydratase small subunit: NIES806_37870.
3) (2R,3S)-3-Isopropylmalate <=> 4-Methyl-2-oxopentanoate. (2R,3S)-3-Isopropylmalate + NAD+ <=> (2S)-2-Isopropyl-3-oxosuccinate + NADH + H+ (R04426, EC 1.1.1.85). Catalysed by 3-isopropylmalate dehydrogenase: NIES806_36010. Then: 4-Methyl-2-oxopentanoate + CO2 <=> (2S)-2-Isopropyl-3-oxosuccinate (R01652). Non-enzymatic.

[Fatty acid biosynthesis, initiation (module M00082, complete in this genome)]
1) Acetyl-CoA <=> Malonyl-CoA. ATP + Acetyl-CoA + HCO3- <=> ADP + Orthophosphate + Malonyl-CoA (R00742, EC 6.4.1.2). Catalysed by acetyl-CoA carboxylase, biotin carboxylase subunit: accC (NIES806_37630); acetyl-CoA carboxylase carboxyl transferase subunit alpha: NIES806_40190; acetyl-CoA carboxylase carboxyl transferase subunit beta: NIES806_35980; acetyl-CoA carboxylase biotin carboxyl carrier protein: NIES806_13220.
2) Malonyl-CoA <=> Malonyl-[acyl-carrier protein]. Malonyl-CoA + Acyl-carrier protein <=> CoA + Malonyl-[acyl-carrier protein] (R01626, EC 2.3.1.39). Catalysed by [acyl-carrier-protein] S-malonyltransferase: NIES806_18360.
3) From the substrate of step 1: Acetyl-CoA <=> Acetyl-[acyl-carrier protein]. Reaction R01624.
4) Acetyl-[acyl-carrier protein] + Malonyl-[acyl-carrier protein] <=> Acetoacetyl-[acp]. Reaction R04355 (NIES806_29320, NIES806_42430), as in step 1 of module M00083.
- Alternative to steps 3-4: Acetyl-CoA + Malonyl-[acyl-carrier protein] <=> Acetoacetyl-[acp]. Acetyl-CoA + Malonyl-[acyl-carrier protein] <=> Acetoacetyl-[acp] + CoA + CO2 (R10707, EC 2.3.1.180). Catalysed by 3-oxoacyl-[acyl-carrier-protein] synthase III: NIES806_18350.

[Pyruvate oxidation, pyruvate => acetyl-CoA (module M00307, complete in this genome)]
1) Pyruvate + Thiamin diphosphate => 2-(alpha-Hydroxyethyl)thiamine diphosphate. Pyruvate + Thiamin diphosphate <=> 2-(alpha-Hydroxyethyl)thiamine diphosphate + CO2 (R00014, EC 1.2.4.1, 2.2.1.6). Catalysed by pyruvate dehydrogenase E1 component subunit alpha: NIES806_30540; pyruvate dehydrogenase E1 component subunit beta: NIES806_37470; acetolactate synthase I/II/III large subunit: NIES806_00930, NIES806_16400; acetolactate synthase I/III small subunit: NIES806_29850.
2) 2-(alpha-Hydroxyethyl)thiamine diphosphate + Enzyme N6-(lipoyl)lysine <=> [Dihydrolipoyllysine-residue acetyltransferase] S-acetyldihydrolipoyllysine + Thiamin diphosphate (R03270, EC 1.2.4.1). Catalysed by pyruvate dehydrogenase E1 component subunit alpha: NIES806_30540; pyruvate dehydrogenase E1 component subunit beta: NIES806_37470.
3) [Dihydrolipoyllysine-residue acetyltransferase] S-acetyldihydrolipoyllysine => Acetyl-CoA + Enzyme N6-(dihydrolipoyl)lysine. Acetyl-CoA + Enzyme N6-(dihydrolipoyl)lysine <=> CoA + [Dihydrolipoyllysine-residue acetyltransferase] S-acetyldihydrolipoyllysine (R02569, EC 2.3.1.12). Catalysed by pyruvate dehydrogenase E2 component (dihydrolipoyllysine-residue acetyltransferase): NIES806_13980.
- Alternative to steps 1-3: Pyruvate <=> Acetyl-CoA. Pyruvate + CoA + NAD+ <=> Acetyl-CoA + CO2 + NADH + H+ (R00209, EC 1.2.1.104). Catalysed by pyruvate dehydrogenase E1 component subunit alpha: NIES806_30540; pyruvate dehydrogenase E1 component subunit beta: NIES806_37470; dihydrolipoyl dehydrogenase: NIES806_20780; pyruvate dehydrogenase E2 component (dihydrolipoyllysine-residue acetyltransferase): NIES806_13980. Alternatively: 2 Reduced ferredoxin + Acetyl-CoA + CO2 + 2 H+ <=> 2 Oxidized ferredoxin + Pyruvate + CoA (R01196, EC 1.2.7.1). Catalysed by pyruvate-ferredoxin/flavodoxin oxidoreductase: NIES806_24840, NIES806_38560. Alternatively: Pyruvate + CoA + Oxidized flavodoxin <=> Acetyl-CoA + CO2 + Reduced flavodoxin (R10866, EC 1.2.8.1). Catalysed by pyruvate-ferredoxin/flavodoxin oxidoreductase: NIES806_24840, NIES806_38560.
4) Enzyme N6-(dihydrolipoyl)lysine <=> Enzyme N6-(lipoyl)lysine. Enzyme N6-(dihydrolipoyl)lysine + NAD+ <=> Enzyme N6-(lipoyl)lysine + NADH + H+ (R07618, EC 1.8.1.4). Catalysed by dihydrolipoyl dehydrogenase: NIES806_20780.

[dTDP-L-Rha biosynthesis, Glc-1P => dTDP-L-Rha (module M00793, complete in this genome)]
1) D-Glucose 1-phosphate <=> dTDP-glucose. dTTP + D-Glucose 1-phosphate <=> Diphosphate + dTDP-glucose (R02328, EC 2.7.7.24). Catalysed by glucose-1-phosphate thymidylyltransferase: NIES806_16780.
2) dTDP-glucose <=> dTDP-4-oxo-6-deoxy-D-glucose. dTDP-glucose <=> dTDP-4-oxo-6-deoxy-D-glucose + H2O (R06513, EC 4.2.1.46). Catalysed by dTDP-glucose 4,6-dehydratase: NIES806_22310.
3) dTDP-4-oxo-6-deoxy-D-glucose <=> dTDP-4-dehydro-beta-L-rhamnose (R06514, EC 5.1.3.13). Catalysed by dTDP-4-dehydrorhamnose 3,5-epimerase: NIES806_09430, NIES806_16800.
4) dTDP-4-dehydro-beta-L-rhamnose <=> dTDP-L-rhamnose. dTDP-L-rhamnose + NADP+ <=> dTDP-4-dehydro-beta-L-rhamnose + NADPH + H+ (R02777, EC 1.1.1.133). Catalysed by dTDP-4-dehydrorhamnose reductase: NIES806_16790.

[Lipoic acid biosynthesis, plants and bacteria, octanoyl-ACP => dihydrolipoyl-E2/H (module M00881, complete in this genome)]
1) Octanoyl-[acp] <=> [Lipoyl-carrier protein E2]-N6-octanoyl-L-lysine. Octanoyl-[acp] + Lipoyl-carrier protein E2 <=> [Lipoyl-carrier protein E2]-N6-octanoyl-L-lysine + Acyl-carrier protein (R12427, EC 2.3.1.181). Catalysed by lipoyl(octanoyl) transferase: NIES806_40580.
2) [Lipoyl-carrier protein E2]-N6-octanoyl-L-lysine <=> Enzyme N6-(dihydrolipoyl)lysine. [Lipoyl-carrier protein E2]-N6-octanoyl-L-lysine + [Fe-S] cluster scaffold protein carrying a [4Fe-4S]2+ cluster + 2 S-Adenosyl-L-methionine + 2 Reduced [2Fe-2S] ferredoxin + 8 H+ <=> Enzyme N6-(dihydrolipoyl)lysine + [Fe-S] cluster scaffold protein + 2 Hydrogen sulfide + 4 Fe2+ + 2 L-Methionine + 2 5'-Deoxyadenosine + 2 Oxidized [2Fe-2S] ferredoxin (R12423, EC 2.8.1.8). Catalysed by lipoyl synthase: NIES806_03550, NIES806_03860.
3) From the substrate of step 1: Octanoyl-[acp] <=> [Glycine cleavage system H]-N6-octanoyl-L-lysine. Octanoyl-[acp] + Glycine cleavage system H <=> [Glycine cleavage system H]-N6-octanoyl-L-lysine + Acyl-carrier protein (R12428, EC 2.3.1.181). Catalysed by lipoyl(octanoyl) transferase: NIES806_40580.
4) [Glycine cleavage system H]-N6-octanoyl-L-lysine <=> Dihydrolipoylprotein. [Glycine cleavage system H]-N6-octanoyl-L-lysine + [Fe-S] cluster scaffold protein carrying a [4Fe-4S]2+ cluster + 2 S-Adenosyl-L-methionine + 2 Reduced [2Fe-2S] ferredoxin + 8 H+ <=> Dihydrolipoylprotein + [Fe-S] cluster scaffold protein + 2 Hydrogen sulfide + 4 Fe2+ + 2 L-Methionine + 2 5'-Deoxyadenosine + 2 Oxidized [2Fe-2S] ferredoxin (R12424, EC 2.8.1.8). Catalysed by lipoyl synthase: NIES806_03550, NIES806_03860.

[C10-C20 isoprenoid biosynthesis, bacteria (module M00364, complete in this genome)]
1) Dimethylallyl diphosphate + Isopentenyl diphosphate <=> Geranyl diphosphate. Dimethylallyl diphosphate + Isopentenyl diphosphate <=> Diphosphate + Geranyl diphosphate (R01658, EC 2.5.1.1). Catalysed by geranylgeranyl diphosphate synthase, type II: NIES806_45500.
2) Geranyl diphosphate + Isopentenyl diphosphate <=> trans,trans-Farnesyl diphosphate. Geranyl diphosphate + Isopentenyl diphosphate <=> Diphosphate + trans,trans-Farnesyl diphosphate (R02003, EC 2.5.1.10). Catalysed by geranylgeranyl diphosphate synthase, type II: NIES806_45500.
3) trans,trans-Farnesyl diphosphate + Isopentenyl diphosphate <=> Geranylgeranyl diphosphate. trans,trans-Farnesyl diphosphate + Isopentenyl diphosphate <=> Diphosphate + Geranylgeranyl diphosphate (R02061, EC 2.5.1.29). Catalysed by geranylgeranyl diphosphate synthase, type II: NIES806_45500.

[Proline biosynthesis, glutamate => proline (module M00015, complete in this genome)]
1) L-Glutamate <=> L-Glutamyl 5-phosphate. ATP + L-Glutamate <=> ADP + L-Glutamyl 5-phosphate (R00239, EC 2.7.2.11). Catalysed by glutamate 5-kinase: NIES806_07690.
2) L-Glutamyl 5-phosphate <=> L-Glutamate 5-semialdehyde. L-Glutamate 5-semialdehyde + Orthophosphate + NADP+ <=> L-Glutamyl 5-phosphate + NADPH + H+ (R03313, EC 1.2.1.41). Catalysed by glutamate-5-semialdehyde dehydrogenase: NIES806_31600, NIES806_35640.
3) L-Glutamate 5-semialdehyde <=> (S)-1-Pyrroline-5-carboxylate. L-Glutamate 5-semialdehyde <=> (S)-1-Pyrroline-5-carboxylate + H2O (R03314). Non-enzymatic.
4) (S)-1-Pyrroline-5-carboxylate <=> L-Proline. L-Proline + NADP+ <=> (S)-1-Pyrroline-5-carboxylate + NADPH + H+ (R01251, EC 1.5.1.2). Catalysed by pyrroline-5-carboxylate reductase: NIES806_36150.

[Acylglycerol degradation (module M00098, complete in this genome)]
1) Triacylglycerol <=> 1,2-Diacyl-sn-glycerol. Triacylglycerol + H2O <=> 1,2-Diacyl-sn-glycerol + Fatty acid (R02250, EC 3.1.1.3). Catalysed by triacylglycerol lipase: NIES806_07510.
2) 1,2-Diacyl-sn-glycerol <=> 1-Acylglycerol. 1,2-Diacyl-sn-glycerol + H2O <=> 1-Acylglycerol + Fatty acid (R02687, EC 3.1.1.3). Catalysed by triacylglycerol lipase: NIES806_07510.
3) 1-Acylglycerol <=> Glycerol. 1-Acylglycerol + H2O <=> Glycerol + Fatty acid (R01351, EC 3.1.1.23). Catalysed by acylglycerol lipase: NIES806_16490.

[Glycogen biosynthesis, glucose-1P => glycogen/starch (module M00854, complete in this genome)]
1) D-Glucose 1-phosphate <=> UDP-glucose. Reaction R00289.
2) UDP-glucose <=> Amylose. Reaction R00292.
3) From the substrate of step 1: D-Glucose 1-phosphate <=> ADP-glucose. ATP + D-Glucose 1-phosphate <=> Diphosphate + ADP-glucose (R00948, EC 2.7.7.27). Catalysed by glucose-1-phosphate adenylyltransferase: NIES806_38300.
4) ADP-glucose <=> Amylose. ADP-glucose + Amylose <=> ADP + Amylose (R02421, EC 2.4.1.21). Catalysed by starch synthase: NIES806_34830.
5) Amylose <=> Starch (R02110, EC 2.4.1.18). Catalysed by 1,4-alpha-glucan branching enzyme: NIES806_05960; 1,4-alpha-glucan branching enzyme: NIES806_20050.

[GDP-Man biosynthesis, Fru-6P => GDP-Man (module M01000, complete in this genome)]
1) D-Fructose 6-phosphate <=> D-Mannose 6-phosphate. D-Mannose 6-phosphate <=> D-Fructose 6-phosphate (R00772, EC 5.3.1.8). Catalysed by mannose-6-phosphate isomerase: NIES806_44760.
2) D-Mannose 6-phosphate <=> D-Mannose 1-phosphate (R01818, EC 5.4.2.8). Catalysed by mannose-1-phosphate guanylyltransferase / phosphomannomutase: NIES806_01360.
